NT5025 (franciscozorrilla/melanie_screen_GEMs): Arginine and proline metabolism
Organism: an organism or community that the file does not name
14 reactions and 11 genes.
The model file names no subsystems; reactions are grouped by the subsystem or pathway that their identifiers have in BiGG, VMH, KEGG or MetaCyc, so a group may be only a fragment of its pathway.

- S-Adenosyl-L-methionine + H+ -> S-Adenosylmethioninamine + CO2 in the cytosol. Adenosylmethionine decarboxylase (EC 4.1.1.50), no gene assigned.
- S-Adenosylmethioninamine + Putrescine -> 5-Methylthioadenosine + H+ + Spermidine in the cytosol. Spermidine synthase (EC 2.5.1.16), no gene assigned.
- 5-Methylthioadenosine + H2O -> 5-Methylthio-D-ribose + Adenine in the cytosol. Methylthioadenosine nucleosidase (EC 3.2.2.9), encoded by NZ_CP022122_1_1045.
- 5-Methylthio-D-ribose + ATP -> ADP + H+ + 5-Methylthio-5-deoxy-D-ribose 1-phosphate in the cytosol. 5-methylthioribose kinase (EC 2.7.1.100), encoded by NZ_CP022122_1_575.
- 5-Methylthio-5-deoxy-D-ribose 1-phosphate <-> 5-Methylthio-5-deoxy-D-ribulose 1-phosphate in the cytosol. 5-methylthioribose-1-phosphate isomerase (EC 5.3.1.23), encoded by NZ_CP022122_1_574.
- 5-Methylthio-5-deoxy-D-ribulose 1-phosphate -> H2O + 2,3-diketo-5-methylthio-1-phosphopentane in the cytosol. 5-Methylthio-5-deoxy-D-ribulose 1-phosphate dehydratase (EC 4.2.1.109), no gene assigned.
- 3 H2O + 2 NAD+ + 2,3-diketo-5-methylthio-1-phosphopentane -> Formate + 4 H+ + 2 NADH + Phosphate + 2-keto-4-methylthiobutyrate in the cytosol. 2,3-diketo-5-methylthio-1-phosphopentane degradation reaction, no gene assigned.
- L-Glutamate + 2-keto-4-methylthiobutyrate -> 2-Oxoglutarate + L-Methionine in the cytosol. 2-keto-4-methylthiobutyrate transamination (EC 2.6.1.5, 2.6.1.57), encoded by NZ_CP022122_1_1654 or NZ_CP022122_1_1715.
- 4-Aminobutanoate + 2-Oxoglutarate -> L-Glutamate + Succinic semialdehyde in the cytosol. 4-aminobutyrate transaminase (EC 2.6.1.19), encoded by NZ_CP022122_1_1522.
- H+ + NADH + Succinic semialdehyde <-> Gamma-hydroxybutyrate + NAD+ in the cytosol. Gamma-hydroxybutyrate dehydrogenase (NADH) (EC 1.1.1.61), no gene assigned.
- H2O + L-Prolinylglycine -> Glycine + L-Proline in the cytosol. Aminopeptidase (pro-gly), encoded by NZ_CP022122_1_1995 or NZ_CP022122_1_209.
- L-Arginine + H+ -> Agmatine + CO2 in the cytosol. Arginine decarboxylase (EC 4.1.1.19), encoded by NZ_CP022122_1_1560.
- 2 ATP + L-Glutamine + H2O + Bicarbonate -> 2 ADP + Carbamoyl phosphate + L-Glutamate + 2 H+ + Phosphate in the cytosol. Carbamoyl-phosphate synthase (glutamine-hydrolysing) (EC 6.3.5.5), encoded by NZ_CP022122_1_1625 and NZ_CP022122_1_1626.
- H+ + Ornithine -> CO2 + Putrescine in the cytosol. Ornithine Decarboxylase (EC 4.1.1.17), encoded by NZ_CP022122_1_1560.

Genes: NZ_CP022122_1_1522, NZ_CP022122_1_1995, NZ_CP022122_1_209, NZ_CP022122_1_1560, NZ_CP022122_1_1625, NZ_CP022122_1_1626, NZ_CP022122_1_1045, NZ_CP022122_1_574, NZ_CP022122_1_575, NZ_CP022122_1_1654, NZ_CP022122_1_1715